Pathway: Ubiquinone and other terpenoid-quinone biosynthesis - Blochmannia endosymbiont of Camponotus modoc
KEGG pathway bem00130
Organism: Blochmannia endosymbiont of Camponotus modoc (Prokaryotes > Bacteria > Enterobacteria > Blochmanniella)
Derived from the reference map by orthology, which does not show that the pathway is active here.
Class: Metabolism > Metabolism of cofactors and vitamins

Ubiquinone biosynthesis, prokaryotes, chorismate (+ polyprenyl-PP) => ubiquinol (module M00117, partly present)
1. Chorismate <=> 4-Hydroxybenzoate. Reaction R01302. No gene is listed for this step.
2. 4-Hydroxybenzoate + all-trans-Polyprenyl diphosphate => 4-Hydroxy-3-polyprenylbenzoate. all-trans-Polyprenyl diphosphate + 4-Hydroxybenzoate <=> 4-Hydroxy-3-polyprenylbenzoate + Diphosphate (R05000, EC 2.5.1.39). Catalysed by 4-hydroxybenzoate polyprenyltransferase: ubiA (M9396_02335).
3. 4-Hydroxy-3-polyprenylbenzoate => 2-Polyprenylphenol. 2-Polyprenylphenol + CO2 <=> 4-Hydroxy-3-polyprenylbenzoate (R04985, EC 4.1.1.98). Catalysed by 4-hydroxy-3-polyprenylbenzoate decarboxylase: ubiD (M9396_02515); flavin prenyltransferase: M9396_00530.
4. 2-Polyprenylphenol => 2-Polyprenyl-6-hydroxyphenol. 2-Polyprenylphenol + NADPH + H+ + Oxygen <=> 2-Polyprenyl-6-hydroxyphenol + NADP+ + H2O (R08768, EC 1.14.13.240). Catalysed by 2-polyprenylphenol 6-hydroxylase: M9396_01130.
5. 2-Polyprenyl-6-hydroxyphenol => 2-Polyprenyl-6-methoxyphenol. 2-Polyprenyl-6-hydroxyphenol + S-Adenosyl-L-methionine <=> 2-Polyprenyl-6-methoxyphenol + S-Adenosyl-L-homocysteine (R08769, EC 2.1.1.222). Catalysed by 2-polyprenyl-6-hydroxyphenyl methylase / 3-demethylubiquinone-9 3-methyltransferase: ubiG (M9396_03300).
6. 2-Polyprenyl-6-methoxyphenol => 2-Methoxy-6-all-trans-polyprenyl-1,4-benzoquinol. 2-Polyprenyl-6-methoxyphenol + Oxygen <=> 2-Methoxy-6-all-trans-polyprenyl-1,4-benzoquinol + H2O (R12658, EC 1.14.13.-). Catalysed by 2-octaprenyl-6-methoxyphenol hydroxylase: ubiH (M9396_01135).
7. 2-Methoxy-6-all-trans-polyprenyl-1,4-benzoquinol => 5-Methoxy-2-methyl-3-(all-trans-polyprenyl)benzene-1,4-diol. S-Adenosyl-L-methionine + 2-Methoxy-6-all-trans-polyprenyl-1,4-benzoquinol <=> S-Adenosyl-L-homocysteine + 5-Methoxy-2-methyl-3-(all-trans-polyprenyl)benzene-1,4-diol (R09737, EC 2.1.1.201). Catalysed by demethylmenaquinone methyltransferase / 2-methoxy-6-polyprenyl-1,4-benzoquinol methylase: ubiE (M9396_02505).
8. 5-Methoxy-2-methyl-3-(all-trans-polyprenyl)benzene-1,4-diol => 3-Demethylubiquinol. 5-Methoxy-2-methyl-3-(all-trans-polyprenyl)benzene-1,4-diol + Reduced acceptor + Oxygen <=> 3-Demethylubiquinol + Acceptor + H2O (R12067, EC 1.14.99.60). Catalysed by 3-demethoxyubiquinol 3-hydroxylase: M9396_00825.
9. 3-Demethylubiquinol => Ubiquinol. S-Adenosyl-L-methionine + 3-Demethylubiquinol <=> S-Adenosyl-L-homocysteine + Ubiquinol (R12657, EC 2.1.1.64). Catalysed by 2-polyprenyl-6-hydroxyphenyl methylase / 3-demethylubiquinone-9 3-methyltransferase: ubiG.

Further reactions
- Demethylmenaquinol => Menaquinol. Demethylmenaquinol + S-Adenosyl-L-methionine <=> Menaquinol + S-Adenosyl-L-homocysteine (R09736, EC 2.1.1.163). Catalysed by demethylmenaquinone methyltransferase / 2-methoxy-6-polyprenyl-1,4-benzoquinol methylase: ubiE.
- Links 2-Polyprenyl-3-methyl-6-methoxy-1,4-benzoquinone and 2-Polyprenyl-3-methyl-5-hydroxy-6-methoxy-1,4-benzoquinone. 2-Polyprenyl-3-methyl-6-methoxy-1,4-benzoquinone + Reduced acceptor + Oxygen <=> 2-Polyprenyl-3-methyl-5-hydroxy-6-methoxy-1,4-benzoquinone + Acceptor + H2O (R08775, EC 1.14.13.-). Catalysed by 3-demethoxyubiquinol 3-hydroxylase: M9396_00825.
- 2-Polyprenyl-6-methoxyphenol + Oxygen <=> 2-Polyprenyl-6-methoxy-1,4-benzoquinone + H2O (R08773, EC 1.14.13.-). Catalysed by 2-octaprenyl-6-methoxyphenol hydroxylase: ubiH.
- 2-Polyprenyl-6-methoxy-1,4-benzoquinone + S-Adenosyl-L-methionine <=> 2-Polyprenyl-3-methyl-6-methoxy-1,4-benzoquinone + S-Adenosyl-L-homocysteine (R08774). Catalysed by demethylmenaquinone methyltransferase / 2-methoxy-6-polyprenyl-1,4-benzoquinol methylase: ubiE.
